De Novo Triacylglycerol Biosynthesis TG(20:0/22:2(13Z,16Z)/16:1(9Z)) (PW135390)

Organism: Mus musculus
Category: Metabolic
Propagated by homology from PW020150

Summary:
A triglyceride (TG, triacylglycerol, TAG, or triacylglyceride) is an ester derived from glycerol and three fatty acids. Triglycerides are the main constituents of body fat in humans and other animals, as well as vegetable fat. They are also present in the blood to enable the bidirectional transference of adipose fat and blood glucose from the liver, and are a major component of human skin oils. (Wikipedia) De novo biosynthesis of triglycerides is also known as the phosphatidic acid pathway, and it is mainly associated with the liver and adipose tissue. All membrane-localized enzymes are coloured dark green in the image. First, dihydroxyacetone phosphate (or glycerone phosphate) from glycolysis is used by the cytosolic enzyme glycerol-3-phosphate dehydrogenase [NAD(+)] to synthesize sn-glycerol 3-phosphate. Second, the mitochondrial outer membrane enzyme glycerol-3-phosphate acyltransferase esterifies an acyl-group to the sn-1 position of sn-glycerol 3-phosphate to form 1-acyl-sn-glycerol 3-phosphate (lysophosphatidic acid or LPA). The next three steps are localized to the endoplasmic reticulum membrane. The enzyme 1-acyl-sn-glycerol-3-phosphate acyltransferase converts LPA into phosphatidic acid (1,2-diacyl-sn-glycerol 3-phosphate) by esterifying an acyl-group to the sn-2 position of the glycerol backbone. Next, magnesium-dependent phosphatidate phosphatase catalyzes the conversion of phosphatidic acid into diacylglycerol. Last, the enzyme diacylglycerol O-acyltransferase synthesizes triacylglycerol from diacylglycerol and a fatty acyl-CoA.

Proteins:
Glycerol-3-phosphate dehydrogenase [NAD(+)], cytoplasmic (Gpd1, P13707); Glycerol-3-phosphate dehydrogenase [NAD(+)], cytoplasmic (Gpd1, Q5DTS5); Glycerol-3-phosphate acyltransferase; 1-acyl-sn-glycerol-3-phosphate acyltransferase

Genes in the diagram:
Gpam, Agpat1, Lpin1, Dgat1

Metabolites:
Coenzyme A; DG(20:0/22:2(13Z,16Z)/0:0); Dihydroxyacetone phosphate; Docosadienoyl-CoA; Eicosanoyl-CoA; Glycerol 3-phosphate; Hydrogen Ion; LysoPA(20:0/0:0); NAD; NADH; PA(20:0/22:2(13Z,16Z)); Palmitoleyl-CoA; Phosphate; TG(20:0/22:2(13Z,16Z)/16:1(9Z)); Water

Reactions among these elements:
1. Dihydroxyacetone phosphate + NADH => Glycerol 3-phosphate + NAD; catalyst: Glycerol-3-phosphate dehydrogenase [NAD(+)], cytoplasmic (Gpd1)
2. Eicosanoyl-CoA + Glycerol 3-phosphate => Coenzyme A + LysoPA(20:0/0:0); catalyst: Glycerol-3-phosphate acyltransferase (Gpam)
3. LysoPA(20:0/0:0) + Docosadienoyl-CoA => Coenzyme A + PA(20:0/22:2(13Z,16Z)); catalyst: 1-Acyl-sn-glycerol-3-phosphate acyltransferase (Agpat2)
4. PA(20:0/22:2(13Z,16Z)) + Water => DG(20:0/22:2(13Z,16Z)/0:0) + Phosphate; catalyst: Phosphatidate phosphatase (Lpin1)
5. DG(20:0/22:2(13Z,16Z)/0:0) + Palmitoleyl-CoA => TG(20:0/22:2(13Z,16Z)/16:1(9Z)) + Coenzyme A; catalyst: Diacylglycerol O-acyltransferase